Path2Models BMID000000142549: Glycosaminoglycan degradation
Organism: Streptococcus parasanguinis FW213
2 reactions and 1 gene.
The model assigns no subsystems; reactions are grouped by the KEGG pathway of their KEGG reaction, so a group may be only a fragment of its pathway. Arrows are two-way because the pipeline did not curate directions.

- H2O + MNXM9280 <=> N-acetyl-D-galactosamine + MNXM9325 in the intracellular. R07809_c (EC 3.2.1.52), encoded by Spaf_0471. KEGG R07809.
- H2O + MNXM7904 <=> N-acetyl-D-galactosamine + MNXM9325 in the intracellular. R07810_c (EC 3.2.1.52), encoded by Spaf_0471. KEGG R07810.